Glucosinolate biosynthesis in Synechococcus sp. (strain JA-3-3Ab)
Subsystem of Path2Models BMID000000140796, a genome-scale metabolic model of Synechococcus sp. (strain JA-3-3Ab). It holds 3 reactions and 2 genes.
The model assigns no subsystems; reactions are grouped by the KEGG pathway of their KEGG reaction, so a group may be only a fragment of its pathway. Arrows are two-way because the pipeline did not curate directions.

1. L-Valine:2-oxoglutarate aminotransferase, EC 2.6.1.42, 2.6.1.6
   3-methyl-2-oxobutanoate + L-glutamate <=> L-valine zwitterion + 2-oxoglutarate  (intracellular)
   Genes: CYA_1005 or MetaCyc_GHFX_999_MONOMER

2. L-Isoleucine:2-oxoglutarate aminotransferase, EC 2.6.1.42, 2.6.1.67
   2-oxoglutarate + L-isoleucine zwitterion <=> (S)-3-methyl-2-oxovalerate + L-glutamate  (intracellular)
   Genes: CYA_1005 or MetaCyc_GHFX_999_MONOMER

3. L-Leucine:2-oxoglutarate aminotransferase, EC 2.6.1.42, 2.6.1.6, 2.6.1.67
   4-methyl-2-oxopentanoate + L-glutamate <=> L-leucine zwitterion + 2-oxoglutarate  (intracellular)
   Genes: CYA_1005 or MetaCyc_GHFX_999_MONOMER